# Cardiolipin Biosynthesis CL(a-13:0/i-12:0/i-21:0/a-15:0)[rac] (PW445486)

Organism: Mus musculus
Category: Metabolic
Propagated by homology from PW381687

## Summary
Cardiolipin (CL) is an important component of the inner mitochondrial membrane where it constitutes about 20% of the total lipid composition. It is essential for the optimal function of numerous enzymes that are involved in mitochondrial energy metabolism (Wikipedia). Cardiolipin biosynthesis occurs mainly in the mitochondria, but there also exists an alternative synthesis route for CDP-diacylglycerol that takes place in the endoplasmic reticulum. This second route may supplement this pathway. All membrane-localized enzymes are coloured dark green in the image. First, dihydroxyacetone phosphate (or glycerone phosphate) from glycolysis is used by the cytosolic enzyme glycerol-3-phosphate dehydrogenase [NAD(+)] to synthesize sn-glycerol 3-phosphate. Second, the mitochondrial outer membrane enzyme glycerol-3-phosphate acyltransferase esterifies an acyl-group to the sn-1 position of sn-glycerol 3-phosphate to form 1-acyl-sn-glycerol 3-phosphate (lysophosphatidic acid or LPA). Third, the enzyme 1-acyl-sn-glycerol-3-phosphate acyltransferase converts LPA into phosphatidic acid (PA or 1,2-diacyl-sn-glycerol 3-phosphate) by esterifying an acyl-group to the sn-2 position of the glycerol backbone. PA is then transferred to the inner mitochondrial membrane to continue cardiolipin synthesis. Fourth, magnesium-dependent phosphatidate cytidylyltransferase catalyzes the conversion of PA into CDP-diacylglycerol. Fifth, CDP-diacylglycerol--glycerol-3-phosphate 3-phosphatidyltransferase synthesizes phosphatidylglycerophosphate (PGP). Sixth, phosphatidylglycerophosphatase and protein-tyrosine phosphatase dephosphorylates PGP to form phosphatidylglycerol (PG). Last, cardiolipin synthase catalyzes the synthesis of cardiolipin by transferring a phosphatidyl group from a second CDP-diacylglycerol to PG. It requires a divalent metal cation cofactor.

## Reactions among these elements
1. Dihydroxyacetone phosphate + NADH => Glycerol 3-phosphate + NAD; enzyme: Glycerol-3-phosphate dehydrogenase [NAD(+)], cytoplasmic (Gpd1)
2. Anteisotridecanoyl-CoA + Glycerol 3-phosphate => Coenzyme A + LysoPA(a-13:0/0:0); enzyme: Glycerol-3-phosphate acyltransferase
3. LysoPA(a-13:0/0:0) + Isododecanoyl-CoA => PA(a-13:0/i-12:0) + Coenzyme A; enzyme: 1-Acyl-sn-glycerol-3-phosphate acyltransferase epsilon
4. Cytidine triphosphate + PA(a-13:0/i-12:0) => Pyrophosphate + CDP-DG(a-13:0/i-12:0); enzyme: Phosphatidate cytidylyltransferase 2
5. CDP-DG(a-13:0/i-12:0) + Glycerol 3-phosphate => PGP(a-13:0/i-12:0) + Cytidine monophosphate; enzyme: CDP-diacylglycerol--glycerol-3-phosphate 3-phosphatidyltransferase, mitochondrial

## Proteins
Glycerol-3-phosphate dehydrogenase [NAD(+)], cytoplasmic (Gpd1, P13707); Glycerol-3-phosphate dehydrogenase [NAD(+)], cytoplasmic (Gpd1, Q5DTS5); 1-Acyl-sn-glycerol-3-phosphate acyltransferase epsilon (Agpat5, Q9D1E8); 1-acyl-sn-glycerol-3-phosphate acyltransferase epsilon (Agpat5, Q8CGN6); Phosphatidate cytidylyltransferase 2 (Cds2, Q99L43); Phosphatidate cytidylyltransferase 2 (Cds2, Q6NSU1); CDP-diacylglycerol--glycerol-3-phosphate 3-phosphatidyltransferase, mitochondrial (Pgs1, Q8BHF7); CDP-diacylglycerol--glycerol-3-phosphate 3-phosphatidyltransferase, mitochondrial (Pgs1, Q8R4R7); Phosphatidylglycerophosphatase and protein-tyrosine phosphatase 1 (Ptpmt1, Q66GT5); Phosphatidylglycerophosphatase and protein-tyrosine phosphatase 1 (Ptpmt1, Q9D622); Glycerol-3-phosphate acyltransferase; Cardiolipin synthase

## Genes in the diagram
Gpam, Crls1

## Metabolites
Anteisotridecanoyl-CoA; CDP-DG(a-13:0/i-12:0); CDP-DG(i-21:0/a-15:0); Coenzyme A; Cytidine monophosphate; Cytidine triphosphate; Dihydroxyacetone phosphate; Glycerol 3-phosphate; Hydrogen Ion; Isododecanoyl-CoA; LysoPA(a-13:0/0:0); NAD; NADH; PA(a-13:0/i-12:0); PG(16:0/16:0); PGP(a-13:0/i-12:0); Phosphate; Pyrophosphate; Water